# Nucleotide metabolism - Oceanicaulis alexandrii
KEGG pathway oax01232
Organism: Oceanicaulis alexandrii (Prokaryotes > Bacteria > Alphaproteobacteria > Oceanicaulis)
Projected from a reference pathway through KEGG orthologs, so not all of it need apply to this organism.
Only part of this genome's gene assignments is listed here.
Class: Pathway map

## Deoxyribonucleotide biosynthesis, ADP/GDP/CDP/UDP => dATP/dGTP/dCTP/dUTP (module M00053, complete in this genome)
(1) ADP => dADP. dADP + Thioredoxin disulfide + H2O <=> Thioredoxin + ADP (R02017, EC 1.17.4.1). Catalysed by ribonucleoside-diphosphate reductase alpha chain: ABWI01_00285, ABWI01_11855; ribonucleoside-diphosphate reductase beta chain: ABWI01_11870.
(2) dADP <=> dATP. ATP + dADP <=> ADP + dATP (R01137, EC 2.7.4.6). Catalysed by nucleoside-diphosphate kinase: ndk (ABWI01_02615).
(3) New starting compound: GDP => dGDP. dGDP + Thioredoxin disulfide + H2O <=> GDP + Thioredoxin (R02019, EC 1.17.4.1). Catalysed by ribonucleoside-diphosphate reductase alpha chain: ABWI01_00285, ABWI01_11855; ribonucleoside-diphosphate reductase beta chain: ABWI01_11870.
(4) dGDP <=> dGTP. ATP + dGDP <=> ADP + dGTP (R01857, EC 2.7.4.6). Catalysed by nucleoside-diphosphate kinase: ndk.
(5) New starting compound: CDP => dCDP. dCDP + Thioredoxin disulfide + H2O <=> Thioredoxin + CDP (R02024, EC 1.17.4.1). Catalysed by ribonucleoside-diphosphate reductase alpha chain: ABWI01_00285, ABWI01_11855; ribonucleoside-diphosphate reductase beta chain: ABWI01_11870.
(6) dCDP <=> dCTP. ATP + dCDP <=> ADP + dCTP (R02326, EC 2.7.4.6). Catalysed by nucleoside-diphosphate kinase: ndk.
(7) New starting compound: UDP <=> dUDP. dUDP + Thioredoxin disulfide + H2O <=> Thioredoxin + UDP (R02018, EC 1.17.4.1). Catalysed by ribonucleoside-diphosphate reductase alpha chain: ABWI01_00285, ABWI01_11855; ribonucleoside-diphosphate reductase beta chain: ABWI01_11870.
(8) dUDP <=> dUTP. ATP + dUDP <=> ADP + dUTP (R02331, EC 2.7.4.6). Catalysed by nucleoside-diphosphate kinase: ndk.

## Pyrimidine deoxyribonucleotide biosynthesis, UDP => dTTP (module M00938, complete in this genome)
(1) UDP <=> dUDP. Reaction R02018 (ABWI01_00285, ABWI01_11855, ABWI01_11870), as in step 7 of module M00053.
(2) dUDP <=> dUTP. Reaction R02331 (ndk), as in step 8 of module M00053.
(3) dUTP => dUMP. dUTP + H2O <=> dUMP + Diphosphate (R02100, EC 3.6.1.23). Catalysed by dUTP diphosphatase: dut (ABWI01_09305).
(4) dUMP => dTMP. dUMP + 5,10-Methylenetetrahydrofolate <=> Dihydrofolate + dTMP (R02101, EC 2.1.1.45). Catalysed by thymidylate synthase: ABWI01_13010.
(5) dTMP => dTDP. ATP + dTMP <=> ADP + dTDP (R02094, EC 2.7.4.9). Catalysed by dTMP kinase: tmk (ABWI01_01260).
(6) dTDP <=> dTTP. ATP + dTDP <=> ADP + dTTP (R02093, EC 2.7.4.6). Catalysed by nucleoside-diphosphate kinase: ndk.

## Guanine ribonucleotide biosynthesis, IMP => GDP,GTP (module M00050, complete in this genome)
(1) IMP => Xanthosine 5'-phosphate. IMP + NAD+ + H2O <=> Xanthosine 5'-phosphate + NADH + H+ (R01130, EC 1.1.1.205). Catalysed by IMP dehydrogenase: guaB (ABWI01_02925).
(2) Xanthosine 5'-phosphate => GMP. ATP + Xanthosine 5'-phosphate + Ammonia <=> AMP + Diphosphate + GMP (R01230, EC 6.3.5.2). Catalysed by GMP synthase (glutamine-hydrolysing): guaA (ABWI01_02890). Alternatively: ATP + Xanthosine 5'-phosphate + L-Glutamine + H2O <=> AMP + Diphosphate + GMP + L-Glutamate (R01231, EC 6.3.5.2). Catalysed by GMP synthase (glutamine-hydrolysing): guaA.
(3) GMP <=> GDP. ATP + GMP <=> ADP + GDP (R00332, EC 2.7.4.8). Catalysed by guanylate kinase: gmk (ABWI01_02690).
(4) GDP <=> GTP. ATP + GDP <=> ADP + GTP (R00330, EC 2.7.4.6). Catalysed by nucleoside-diphosphate kinase: ndk.

## Pyrimidine ribonucleotide biosynthesis, UMP => UDP/UTP,CDP/CTP (module M00052, complete in this genome)
(1) UMP <=> UDP. ATP + UMP <=> ADP + UDP (R00158, EC 2.7.4.22). Catalysed by uridylate kinase: pyrH (ABWI01_00890).
(2) UDP <=> UTP. ATP + UDP <=> ADP + UTP (R00156, EC 2.7.4.6). Catalysed by nucleoside-diphosphate kinase: ndk.
(3) UTP => CTP. ATP + UTP + Ammonia <=> ADP + Orthophosphate + CTP (R00571, EC 6.3.4.2). Catalysed by CTP synthase: ABWI01_01055. Alternatively: ATP + UTP + L-Glutamine + H2O <=> ADP + Orthophosphate + CTP + L-Glutamate (R00573, EC 6.3.4.2). Catalysed by CTP synthase: ABWI01_01055.
(4) CTP <=> CDP. ATP + CDP <=> ADP + CTP (R00570, EC 2.7.4.6). Catalysed by nucleoside-diphosphate kinase: ndk.

## Adenine ribonucleotide biosynthesis, IMP => ADP,ATP (module M00049, complete in this genome)
(1) IMP => N6-(1,2-Dicarboxyethyl)-AMP. GTP + IMP + L-Aspartate <=> GDP + Orthophosphate + N6-(1,2-Dicarboxyethyl)-AMP (R01135, EC 6.3.4.4). Catalysed by adenylosuccinate synthase: ABWI01_11300.
(2) N6-(1,2-Dicarboxyethyl)-AMP => AMP. N6-(1,2-Dicarboxyethyl)-AMP <=> Fumarate + AMP (R01083, EC 4.3.2.2). Catalysed by adenylosuccinate lyase: purB (ABWI01_13610).
(3) AMP <=> ADP. ATP + AMP <=> 2 ADP (R00127, EC 2.7.4.3). Catalysed by adenylate kinase: ABWI01_00120.
(4) ADP <=> ATP. ATP + NDP <=> ADP + Nucleoside triphosphate (R00331, EC 2.7.4.6). Catalysed by nucleoside-diphosphate kinase: ndk.

## Adenine ribonucleotide degradation, AMP => Urate (module M00958, partly present)
(1) AMP => IMP. Reaction R00181.
(2) IMP => Inosine. IMP + H2O <=> Inosine + Orthophosphate (R01126, EC 3.1.3.5). Catalysed by 5'/3'-nucleotidase: surE (ABWI01_14025).
(3) From the substrate of step 1: AMP => Adenosine. AMP + H2O <=> Adenosine + Orthophosphate (R00183, EC 3.1.3.5). Catalysed by 5'/3'-nucleotidase: surE.
(4) Adenosine => Inosine. Adenosine + H2O <=> Inosine + Ammonia (R01560, EC 3.5.4.4). Catalysed by purine-nucleoside/S-methyl-5'-thioadenosine phosphorylase / adenosine deaminase: pgeF (ABWI01_11555).
(5) Inosine <=> Hypoxanthine. Inosine + Orthophosphate <=> Hypoxanthine + alpha-D-Ribose 1-phosphate (R01863, EC 2.4.2.1). Catalysed by purine-nucleoside/S-methyl-5'-thioadenosine phosphorylase / adenosine deaminase: pgeF.
(6) Hypoxanthine => Xanthine. Reaction R01768 or R01769.
(7) Xanthine => Urate. Reaction R02103 or R02107.

## Guanine ribonucleotide degradation, GMP => Urate (module M00959, partly present)
(1) GMP => Guanosine. GMP + H2O <=> Guanosine + Orthophosphate (R01227, EC 3.1.3.5). Catalysed by 5'/3'-nucleotidase: surE.
(2) Guanosine <=> Guanine. Guanosine + Orthophosphate <=> Guanine + alpha-D-Ribose 1-phosphate (R02147, EC 2.4.2.1). Catalysed by purine-nucleoside/S-methyl-5'-thioadenosine phosphorylase / adenosine deaminase: pgeF.
(3) Guanine => Xanthine. Reaction R01676.
(4) Xanthine => Urate. Reaction R02103 or R02107.

## Further reactions
AMP => Adenine. AMP + H2O <=> Adenine + D-Ribose 5-phosphate (R00182, EC 3.2.2.4). Catalysed by AMP nucleosidase: ABWI01_05800.
Adenine <=> AMP. AMP + Diphosphate <=> Adenine + 5-Phospho-alpha-D-ribose 1-diphosphate (R00190, EC 2.4.2.7). Catalysed by adenine phosphoribosyltransferase: ABWI01_11980.
dGTP => Deoxyguanosine. dGTP + H2O <=> Deoxyguanosine + Triphosphate (R01856, EC 3.1.5.1). Catalysed by dGTPase: ABWI01_13980.
dGMP => Deoxyguanosine. dGMP + H2O <=> Deoxyguanosine + Orthophosphate (R01968, EC 3.1.3.5, 3.1.3.89). Catalysed by 5'/3'-nucleotidase: surE; 5'-nucleotidase: ABWI01_04540.
Guanine => GMP. GMP + Diphosphate <=> Guanine + 5-Phospho-alpha-D-ribose 1-diphosphate (R01229, EC 2.4.2.22). Catalysed by xanthine phosphoribosyltransferase: ABWI01_03025.
dGMP <=> dGDP. ATP + dGMP <=> ADP + dGDP (R02090, EC 2.7.4.8). Catalysed by guanylate kinase: gmk.
UMP => Uridine. UMP + H2O <=> Uridine + Orthophosphate (R00963, EC 3.1.3.5). Catalysed by 5'/3'-nucleotidase: surE.
Uridine => UMP. ATP + Uridine <=> ADP + UMP (R00964, EC 2.7.1.48). Catalysed by uridine kinase: udk (ABWI01_08240).
Uridine => UMP. GTP + Uridine <=> GDP + UMP (R00968, EC 2.7.1.48). Catalysed by uridine kinase: udk.
CMP => Cytidine. CMP + H2O <=> Cytidine + Orthophosphate (R00511, EC 3.1.3.5). Catalysed by 5'/3'-nucleotidase: surE.
Cytidine => CMP. ATP + Cytidine <=> ADP + CMP (R00513, EC 2.7.1.48). Catalysed by uridine kinase: udk.
CMP <=> CDP. ATP + CMP <=> ADP + CDP (R00512, EC 2.7.4.25). Catalysed by CMP/dCMP kinase: cmk (ABWI01_11100).
Cytidine => CMP. GTP + Cytidine <=> GDP + CMP (R00517, EC 2.7.1.48). Catalysed by uridine kinase: udk.
dUMP => dUDP. ATP + dUMP <=> ADP + dUDP (R02098, EC 2.7.4.9). Catalysed by dTMP kinase: tmk.
dUMP => Deoxyuridine. dUMP + H2O <=> Deoxyuridine + Orthophosphate (R02102, EC 3.1.3.5, 3.1.3.89). Catalysed by 5'/3'-nucleotidase: surE; 5'-nucleotidase: ABWI01_04540.
dCMP => Deoxycytidine. dCMP + H2O <=> Deoxycytidine + Orthophosphate (R01664, EC 3.1.3.5, 3.1.3.89). Catalysed by 5'/3'-nucleotidase: surE; 5'-nucleotidase: ABWI01_04540.
dCMP <=> dCDP. ATP + dCMP <=> ADP + dCDP (R01665, EC 2.7.4.25). Catalysed by CMP/dCMP kinase: cmk.
dCTP => dUTP. dCTP + H2O <=> dUTP + Ammonia (R02325, EC 3.5.4.13). Catalysed by dCTP deaminase: ABWI01_11920.
dTMP => Thymidine. dTMP + H2O <=> Thymidine + Orthophosphate (R01569, EC 3.1.3.5, 3.1.3.89). Catalysed by 5'/3'-nucleotidase: surE; 5'-nucleotidase: ABWI01_04540.
dTTP => dTMP. dTTP + H2O <=> dTMP + Diphosphate (R11323, EC 3.6.1.9). Catalysed by nucleoside triphosphate diphosphatase: mazG (ABWI01_01220).
Adenosine <=> Adenine. Adenosine + Orthophosphate <=> Adenine + alpha-D-Ribose 1-phosphate (R01561, EC 2.4.2.1). Catalysed by purine-nucleoside/S-methyl-5'-thioadenosine phosphorylase / adenosine deaminase: pgeF.
Xanthine => Xanthosine 5'-phosphate. Xanthosine 5'-phosphate + Diphosphate <=> Xanthine + 5-Phospho-alpha-D-ribose 1-diphosphate (R02142, EC 2.4.2.22). Catalysed by xanthine phosphoribosyltransferase: ABWI01_03025.
Xanthosine 5'-phosphate => Xanthosine. Xanthosine 5'-phosphate + H2O <=> Xanthosine + Orthophosphate (R02719, EC 3.1.3.5). Catalysed by 5'/3'-nucleotidase: surE.
ATP => AMP. ATP + H2O <=> AMP + Diphosphate (R00087, EC 3.6.1.9). Catalysed by nucleoside triphosphate diphosphatase: mazG.
GTP => GMP. GTP + H2O <=> GMP + Diphosphate (R00426, EC 3.6.1.9). Catalysed by nucleoside triphosphate diphosphatase: mazG.
UTP => UMP. UTP + H2O <=> UMP + Diphosphate (R00662, EC 3.6.1.9). Catalysed by nucleoside triphosphate diphosphatase: mazG.
CTP => CMP. CTP + H2O <=> CMP + Diphosphate (R00515, EC 3.6.1.9). Catalysed by nucleoside triphosphate diphosphatase: mazG.
XTP => Xanthosine 5'-phosphate. XTP + H2O <=> Xanthosine 5'-phosphate + Diphosphate (R02720, EC 3.6.1.66). Catalysed by XTP/dITP diphosphohydrolase: rdgB (ABWI01_08475).
dIDP <=> dITP. ATP + dIDP <=> ADP + dITP (R03530, EC 2.7.4.6). Catalysed by nucleoside-diphosphate kinase: ndk.
dITP => 2'-Deoxyinosine 5'-phosphate. dITP + H2O <=> 2'-Deoxyinosine 5'-phosphate + Diphosphate (R03531, EC 3.6.1.66). Catalysed by XTP/dITP diphosphohydrolase: rdgB.
2'-Deoxyinosine 5'-phosphate => Deoxyinosine. 2'-Deoxyinosine 5'-phosphate + H2O <=> Deoxyinosine + Orthophosphate (R12958, EC 3.1.3.5, 3.1.3.89). Catalysed by 5'/3'-nucleotidase: surE; 5'-nucleotidase: ABWI01_04540.
IDP <=> ITP. ATP + IDP <=> ADP + ITP (R00722, EC 2.7.4.6). Catalysed by nucleoside-diphosphate kinase: ndk.
dAMP <=> dADP. ATP + dAMP <=> ADP + dADP (R01547, EC 2.7.4.3). Catalysed by adenylate kinase: ABWI01_00120.
dAMP => Deoxyadenosine. dAMP + H2O <=> Deoxyadenosine + Orthophosphate (R02088, EC 3.1.3.5, 3.1.3.89). Catalysed by 5'/3'-nucleotidase: surE; 5'-nucleotidase: ABWI01_04540.

## Modules complete in this genome
Adenine ribonucleotide biosynthesis, IMP => ADP,ATP (M00049)
Guanine ribonucleotide biosynthesis, IMP => GDP,GTP (M00050)
Pyrimidine ribonucleotide biosynthesis, UMP => UDP/UTP,CDP/CTP (M00052)
Deoxyribonucleotide biosynthesis, ADP/GDP/CDP/UDP => dATP/dGTP/dCTP/dUTP (M00053)
Pyrimidine deoxyribonucleotide biosynthesis, UDP => dTTP (M00938)
